One subsystem of AGORA2 Enterococcus faecium HF50204, a genome-scale metabolic model of Enterococcus faecium HF50204, version 2.01: 11 reactions and 13 genes.

1. 3-deoxy-D-arabino-heptulosonate 7-phosphate synthetase, EC 4.1.2.15
   D-Erythrose 4-phosphate + H2O + Phosphoenolpyruvate → 2-Dehydro-3-deoxy-D-arabino-heptonate 7-phosphate + phosphate  (cytosol)
   Genes: SSC_RS11415 and unknown genes

2. 3-dehydroquinate synthase, EC 4.2.3.4
   2-Dehydro-3-deoxy-D-arabino-heptonate 7-phosphate → 3-Dehydroquinate + phosphate  (cytosol)
   Genes: SSC_RS11420

3. 3-dehydroquinate dehydratase, irreversible, EC 4.2.1.10
   3-Dehydroquinate → 3-Dehydroshikimate + H2O  (cytosol)
   Genes: SSC_RS10765

4. shikimate dehydrogenase, EC 1.1.1.25
   3-Dehydroshikimate + H+ + NADPH ⇌ NADP+ + Shikimate  (cytosol)
   Genes: SSC_RS12470

5. shikimate kinase, EC 2.7.1.71
   ATP + Shikimate → ADP + H+ + Shikimate 5-phosphate  (cytosol)
   Genes: 1157484.3.1506_1.peg

6. 3-phosphoshikimate 1-carboxyvinyltransferase, EC 2.5.1.19
   Phosphoenolpyruvate + Shikimate 5-phosphate ⇌ 5-O-(1-Carboxyvinyl)-3-phosphoshikimate + phosphate  (cytosol)
   Genes: 1157484.3.1505_6.peg

7. chorismate synthase, EC 4.2.3.5
   5-O-(1-Carboxyvinyl)-3-phosphoshikimate → chorismate + phosphate  (cytosol)
   Genes: 1157484.3.1503_9.peg

8. chorismate mutase, EC 5.4.99.5
   chorismate → Prephenate  (cytosol)
   Genes: 1157484.3.426_10.peg

9. L-arogenate:2-oxoglutarate aminotransferase, EC 2.6.1.57
   L-Arogenate + Oxaloacetate ⇌ L-aspartate + Prephenate  (cytosol)
   Genes: 1157484.3.1113_21.peg or 1157484.3.2138_21.peg or 1157484.3.781_21.peg or 1157484.3.968_21.peg

10. prephenate dehydratase, EC 4.2.1.51
   H+ + Prephenate → CO2 + H2O + keto-phenylpyruvate  (cytosol)
   Genes: 1157484.3.1507_13.peg

11. Phenylalanine Transaminase, EC 2.6.1.1, 2.6.1.42, 2.6.1.5, 2.6.1.57, 2.6.1.58, 2.6.1.9
   2-Oxoglutarate + L-phenylalanine ⇌ L-glutamate + keto-phenylpyruvate  (cytosol)
   Genes: 1157484.3.1113_21.peg or 1157484.3.2138_21.peg or 1157484.3.781_21.peg or 1157484.3.968_21.peg

Subsystem: Phenylalanine metabolism